AGORA2 Burkholderia cenocepacia AU 1054: Fructose and mannose metabolism
Organism: Burkholderia cenocepacia AU 1054
25 reactions and 52 genes.

- beta-D-Fructose 2-phosphate + H2O <=> D-Fructose + H+ + phosphate in the cytosol. D-Fructose 2-phosphate phosphatase, encoded by WP_011544965.1.
- ATP + D-Fructose => ADP + D-Fructose 6-phosphate + H+ in the cytosol. Hexokinase (D-Fructose:ATP) (EC 2.7.1.1, 2.7.1.4), no gene assigned. KEGG R00867; MetaNetX MNXR100614.
- ADP + D-Fructose 6-phosphate <=> AMP + D-Fructose 1,6-bisphosphate + H+ in the cytosol. ADP:D-fructose-6-phosphate 1-phosphotransferase, encoded by BCEN_RS28405 or BCEN_RS07615 or BCEN_RS05570 or WP_011545352.1 or WP_011549304.1 or WP_041489218.1.
- D-Fructose 6-phosphate + ITP(3-) <=> D-Fructose 1,6-bisphosphate + H+ + IDP(3-) in the cytosol. ITP:D-fructose-6-phosphate 1-phosphotransferase, encoded by BCEN_RS01340.
- D-Mannitol 1-phosphate + NAD+ <=> D-Fructose 6-phosphate + H+ + NADH in the cytosol. mannitol-1-phosphate 5-dehydrogenase (EC 1.1.1.17), no gene assigned. MetaNetX MNXR83262.
- D-Mannose 6-phosphate <=> D-Fructose 6-phosphate in the cytosol. Mannose-6-Phosphate Isomerase (EC 5.3.1.8), encoded by BCEN_RS20660 or BCEN_RS01945 or BCEN_RS22555 or WP_011544751.1 or BCEN_RS10195 or BCEN_RS26470 or BCEN_RS18205 or BCEN_RS16270 or BCEN_RS27960. KEGG R01819; MetaNetX MNXR101382.
- D-Fructose 6-phosphate + UTP => D-Fructose 1,6-bisphosphate + H+ + UDP in the cytosol. UTP:D-Fructose-6-Phosphate 1-Phosphotransferase, encoded by BCEN_RS01340. MetaNetX MNXR105312.
- D-Mannitol + NAD+ <=> D-Fructose + H+ + NADH in the cytosol. D-mannitol dehydrogenase (EC 1.1.1.67, 1.1.1.11), encoded by BCEN_RS18535 or (WP_011546073.1 or BCEN_RS09820). MetaNetX MNXR79224.
- D-Psicose <=> D-Fructose in the cytosol. D-psicose 3-epimerase, no gene assigned.
- D-glucose <=> D-Fructose in the cytosol. xylose isomerase (EC 5.3.1.5), encoded by (WP_011546154.1 or xylA or WP_011545210.1 or WP_041489552.1 or WP_011546153.1 or BCEN_RS32185) or (BLS50_RS21575 or WP_041489543.1 or BCEN_RS30475). MetaNetX MNXR93649.
- ATP + Erythritol <=> ADP + D-Erythritol 4-phosphate in the cytosol. ATP:erythritol 4-phosphotransferase, encoded by WP_011546147.1 or BCEN_RS10290 or BCEN_RS23260 or BLS50_RS22320.
- D-Fructose 1-phosphate <=> Dihydroxyacetone phosphate + D-Glyceraldehyde in the cytosol. D-Fructose 1-Phosphate D-Glyceraldehyde-3-Phosphate-Lyase (EC 4.1.2.13), encoded by BCEN_RS10025. Rhea 30854; KEGG R02568; MetaNetX MNXR99460.
- L-Fuculose 1-phosphate <=> Dihydroxyacetone phosphate + (S)-lactaldehyde in the cytosol. L-fuculose 1-phosphate aldolase (EC 4.1.2.17), encoded by BCEN_RS12450 or WP_011546479.1. MetaNetX MNXR82812.
- ATP + D-Glyceraldehyde => ADP + Glyceraldehyde 3-phosphate + H+ in the cytosol. Triokinase (EC 2.7.1.28), encoded by WP_011549608.1 or BCEN_RS30425. KEGG R01059; MetaNetX MNXR104940.
- L-fucose <=> L-fuculose in the cytosol. L-fucose isomerase (EC 5.3.1.25), no gene assigned. MetaNetX MNXR2192.
- ATP + L-fuculose => ADP + L-Fuculose 1-phosphate + H+ in the cytosol. L-fuculokinase (EC 2.7.1.51), no gene assigned. MetaNetX MNXR2193.
- GTP + H+ + D-Mannose 1-phosphate => GDP-alpha-D-mannose(2-) + Diphosphate in the cytosol. mannose-1-phosphate guanylyltransferase (EC 2.7.7.13), encoded by WP_011546175.1 or WP_011546175.1. Rhea 15232; KEGG R00885; MetaNetX MNXR101375.
- GDP-alpha-D-mannose(2-) => GDP-4-dehydro-6-deoxy-alpha-D-mannose(2-) + H2O in the cytosol. GDP-D-Mannose Dehydratase (EC 4.2.1.47), encoded by gmd or BCEN_RS01960 or gmd or BCEN_RS21825 or BCEN_RS21820. Rhea 23823; KEGG R00888; MetaNetX MNXR100377.
- GDP + H+ + D-Mannose 1-phosphate => GDP-alpha-D-mannose(2-) + phosphate in the cytosol. Mannose-1-Phosphate Guanylyltransferase (GDP) (EC 2.7.7.22), encoded by (BCEN_RS01945 or BCEN_RS20660 or BCEN_RS22555) or (BCEN_RS01945 or BCEN_RS20660 or BCEN_RS22555). Rhea 12908; KEGG R00883; MetaNetX MNXR101376.
- D-Mannitol + NAD+ <=> H+ + D-Mannose + NADH in the cytosol. mannitol:NAD+ 1-oxidoreductase, encoded by WP_011547484.1.
- ATP + D-Mannose => ADP + H+ + D-Mannose 6-phosphate in the cytosol. Hexokinase (D-Mannose:ATP) (EC 2.7.1.1, 2.7.1.7), no gene assigned. Rhea 11031; KEGG R01326; MetaNetX MNXR95795.
- D-Mannose 1-phosphate <=> D-Mannose 6-phosphate in the cytosol. Phosphomannomutase (EC 5.4.2.8), encoded by BCEN_RS02020 or WP_023475260.1. Rhea 11143; KEGG R01818; MetaNetX MNXR101729.
- NAD+ + D-glucitol => D-Fructose + H+ + NADH in the cytosol. D-Sorbitol Dehydrogenase (D-Fructose Producing) (EC 1.1.1.14, 1.1.1.15), encoded by BCEN_RS09885 or WP_011546083.1. KEGG R00875; MetaNetX MNXR104283.
- H2O + NAD+ + Salicylaldehyde <=> 2 H+ + NADH + Salicylic acid, o-Hydroxybenzoic acid in the cytosol. salicylaldehyde:NAD+ oxidoreductase, encoded by (BCEN_RS21900 or asd) or (WP_011549224.1 or BLS50_RS09110).
- D-Tagatose 6-phosphate + UTP <=> H+ + D-Tagatose 1,6-biphosphate + UDP in the cytosol. UTP:D-Tagatose 6-phosphate 1-phosphotransferase, encoded by BCEN_RS01340.

Genes: BCEN_RS28405, BCEN_RS07615, BCEN_RS05570, WP_011545352.1, WP_011549304.1, WP_041489218.1, WP_011544965.1, WP_011546147.1, BCEN_RS10290, BCEN_RS23260, BLS50_RS22320, BCEN_RS10025, BCEN_RS12450, WP_011546479.1, gmd, BCEN_RS01960, BCEN_RS21825, BCEN_RS21820, BCEN_RS01340, WP_011546175.1, BCEN_RS01945, BCEN_RS20660, BCEN_RS22555, WP_011544751.1, BCEN_RS10195, BCEN_RS26470, BCEN_RS18205, BCEN_RS16270, BCEN_RS27960, BCEN_RS18535, WP_011546073.1, BCEN_RS09820, WP_011547484.1, BCEN_RS02020, WP_023475260.1, BCEN_RS09885, WP_011546083.1, BCEN_RS21900, asd, WP_011549224.1, BLS50_RS09110, WP_011549608.1, BCEN_RS30425, WP_011546154.1, xylA, WP_011545210.1, WP_041489552.1, WP_011546153.1, BCEN_RS32185, BLS50_RS21575, WP_041489543.1, BCEN_RS30475